A KEGG organism pathway
Organism: Komagataeibacter medellinensis (Prokaryotes > Bacteria > Alphaproteobacteria > Komagataeibacter) (part 2 of 6)
The steps and any description are KEGG's general ones. This genome's genes are matched to them by orthology.

## Reaction sequence 9
9) Enoylpimeloyl-[acp] methyl ester <=> Pimeloyl-[acyl-carrier protein] methyl ester. Enoylpimeloyl-[acp] methyl ester + NADPH + H+ <=> Pimeloyl-[acyl-carrier protein] methyl ester + NADP+ (R10122, EC 1.3.1.10). Catalysed by enoyl-[acyl-carrier protein] reductase I: GLX_06170.
10) Pimeloyl-[acyl-carrier protein] methyl ester <=> Pimeloyl-[acyl-carrier protein]. Pimeloyl-[acyl-carrier protein] methyl ester + H2O <=> Pimeloyl-[acyl-carrier protein] + Methanol (R09725, EC 3.1.1.85). Catalysed by pimeloyl-[acyl-carrier protein] methyl ester esterase: GLX_05860.

## Reaction sequence 10
1) ADP <=> dADP. dADP + Thioredoxin disulfide + H2O <=> Thioredoxin + ADP (R02017, EC 1.17.4.1). Catalysed by ribonucleoside-diphosphate reductase alpha chain: GLX_06910, GLX_21820; ribonucleoside-diphosphate reductase beta chain: GLX_06900.
2) dADP <=> dATP. ATP + dADP <=> ADP + dATP (R01137, EC 2.7.4.6). Catalysed by nucleoside-diphosphate kinase: GLX_26820.
3) New starting compound: GDP <=> dGDP. dGDP + Thioredoxin disulfide + H2O <=> GDP + Thioredoxin (R02019, EC 1.17.4.1). Catalysed by ribonucleoside-diphosphate reductase alpha chain: GLX_06910, GLX_21820; ribonucleoside-diphosphate reductase beta chain: GLX_06900.
4) dGDP <=> dGTP. ATP + dGDP <=> ADP + dGTP (R01857, EC 2.7.4.6). Catalysed by nucleoside-diphosphate kinase: GLX_26820.
5) New starting compound: CDP <=> dCDP. dCDP + Thioredoxin disulfide + H2O <=> Thioredoxin + CDP (R02024, EC 1.17.4.1). Catalysed by ribonucleoside-diphosphate reductase alpha chain: GLX_06910, GLX_21820; ribonucleoside-diphosphate reductase beta chain: GLX_06900.
6) dCDP <=> dCTP. ATP + dCDP <=> ADP + dCTP (R02326, EC 2.7.4.6). Catalysed by nucleoside-diphosphate kinase: GLX_26820.
7) New starting compound: UDP <=> dUDP. dUDP + Thioredoxin disulfide + H2O <=> Thioredoxin + UDP (R02018, EC 1.17.4.1). Catalysed by ribonucleoside-diphosphate reductase alpha chain: GLX_06910, GLX_21820; ribonucleoside-diphosphate reductase beta chain: GLX_06900.
8) dUDP <=> dUTP. ATP + dUDP <=> ADP + dUTP (R02331, EC 2.7.4.6). Catalysed by nucleoside-diphosphate kinase: GLX_26820.

## Reaction sequence 11
1) GTP <=> Formamidopyrimidine nucleoside triphosphate. GTP + H2O <=> Formamidopyrimidine nucleoside triphosphate (R00428, EC 3.5.4.16). Catalysed by GTP cyclohydrolase IA: GLX_13610.
2) Formamidopyrimidine nucleoside triphosphate <=> 2,5-Diaminopyrimidine nucleoside triphosphate. Formamidopyrimidine nucleoside triphosphate + H2O <=> 2,5-Diaminopyrimidine nucleoside triphosphate + Formate (R05046, EC 3.5.4.16). Catalysed by GTP cyclohydrolase IA: GLX_13610.
3) 2,5-Diaminopyrimidine nucleoside triphosphate <=> 2,5-Diamino-6-(5'-triphosphoryl-3',4'-trihydroxy-2'-oxopentyl)-amino-4-oxopyrimidine (R05048, EC 3.5.4.16). Catalysed by GTP cyclohydrolase IA: GLX_13610.
4) 2,5-Diamino-6-(5'-triphosphoryl-3',4'-trihydroxy-2'-oxopentyl)-amino-4-oxopyrimidine <=> 7,8-Dihydroneopterin 3'-triphosphate. 7,8-Dihydroneopterin 3'-triphosphate + H2O <=> 2,5-Diamino-6-(5'-triphosphoryl-3',4'-trihydroxy-2'-oxopentyl)-amino-4-oxopyrimidine (R04639, EC 3.5.4.16). Catalysed by GTP cyclohydrolase IA: GLX_13610.
5) 7,8-Dihydroneopterin 3'-triphosphate <=> 6-Carboxy-5,6,7,8-tetrahydropterin. 7,8-Dihydroneopterin 3'-triphosphate + H2O <=> 6-Carboxy-5,6,7,8-tetrahydropterin + Acetaldehyde + Triphosphate (R09959, EC 4.1.2.50). Catalysed by 6-pyruvoyltetrahydropterin/6-carboxytetrahydropterin synthase: GLX_00280.
6) 6-Carboxy-5,6,7,8-tetrahydropterin <=> 7-Carboxy-7-carbaguanine. 6-Carboxy-5,6,7,8-tetrahydropterin <=> 7-Carboxy-7-carbaguanine + Ammonia (R10002, EC 4.3.99.3). Catalysed by 7-carboxy-7-deazaguanine synthase: GLX_00300.
7) 7-Carboxy-7-carbaguanine <=> 7-Cyano-7-carbaguanine. 2 ATP + Ammonia + 7-Carboxy-7-carbaguanine <=> 2 AMP + 2 Diphosphate + 7-Cyano-7-carbaguanine (R09978, EC 6.3.4.20). Catalysed by 7-cyano-7-deazaguanine synthase: queC (GLX_00290).
8) 7-Cyano-7-carbaguanine <=> 7-Aminomethyl-7-carbaguanine. 7-Aminomethyl-7-carbaguanine + 2 NADP+ <=> 7-Cyano-7-carbaguanine + 2 NADPH + 2 H+ (R07605, EC 1.7.1.13). Catalysed by 7-cyano-7-deazaguanine reductase: GLX_14090.

## Reaction sequence 12
1) Phosphoenolpyruvate + D-Erythrose 4-phosphate <=> 2-Dehydro-3-deoxy-D-arabino-heptonate 7-phosphate. Phosphoenolpyruvate + D-Erythrose 4-phosphate + H2O <=> 2-Dehydro-3-deoxy-D-arabino-heptonate 7-phosphate + Orthophosphate (R01826, EC 2.5.1.54). Catalysed by 3-deoxy-7-phosphoheptulonate synthase: GLX_25350.
2) 2-Dehydro-3-deoxy-D-arabino-heptonate 7-phosphate <=> 3-Dehydroquinate. 2-Dehydro-3-deoxy-D-arabino-heptonate 7-phosphate <=> 3-Dehydroquinate + Orthophosphate (R03083, EC 4.2.3.4). Catalysed by shikimate kinase / 3-dehydroquinate synthase: GLX_25530.
3) 3-Dehydroquinate <=> 3-Dehydroshikimate. 3-Dehydroquinate <=> 3-Dehydroshikimate + H2O (R03084, EC 4.2.1.10). Catalysed by 3-dehydroquinate dehydratase II: GLX_19270.
4) 3-Dehydroshikimate <=> Shikimate. Shikimate + NADP+ <=> 3-Dehydroshikimate + NADPH + H+ (R02413, EC 1.1.1.25). Catalysed by shikimate dehydrogenase: GLX_00190.
5) Shikimate <=> Shikimate 3-phosphate. ATP + Shikimate <=> ADP + Shikimate 3-phosphate (R02412, EC 2.7.1.71). Catalysed by shikimate kinase / 3-dehydroquinate synthase: GLX_25530.
6) Shikimate 3-phosphate <=> 5-O-(1-Carboxyvinyl)-3-phosphoshikimate. Phosphoenolpyruvate + Shikimate 3-phosphate <=> Orthophosphate + 5-O-(1-Carboxyvinyl)-3-phosphoshikimate (R03460, EC 2.5.1.19). Catalysed by 3-phosphoshikimate 1-carboxyvinyltransferase: GLX_11100.
7) 5-O-(1-Carboxyvinyl)-3-phosphoshikimate <=> Chorismate. 5-O-(1-Carboxyvinyl)-3-phosphoshikimate <=> Chorismate + Orthophosphate (R01714, EC 4.2.3.5). Catalysed by chorismate synthase: GLX_06160.

## Reaction sequence 13
1) D-Fructose 6-phosphate <=> D-Glucosamine 6-phosphate. L-Glutamine + D-Fructose 6-phosphate <=> L-Glutamate + D-Glucosamine 6-phosphate (R00768, EC 2.6.1.16). Catalysed by glutamine---fructose-6-phosphate transaminase (isomerizing): GLX_00070.
2) D-Glucosamine 6-phosphate <=> alpha-D-Glucosamine 1-phosphate. alpha-D-Glucosamine 1-phosphate <=> D-Glucosamine 6-phosphate (R02060, EC 5.4.2.10). Catalysed by phosphoglucosamine mutase: GLX_13320.
3) alpha-D-Glucosamine 1-phosphate <=> N-Acetyl-alpha-D-glucosamine 1-phosphate. Acetyl-CoA + alpha-D-Glucosamine 1-phosphate <=> CoA + N-Acetyl-alpha-D-glucosamine 1-phosphate (R05332, EC 2.3.1.157). Catalysed by bifunctional UDP-N-acetylglucosamine pyrophosphorylase / glucosamine-1-phosphate N-acetyltransferase: GLX_00060.
4) N-Acetyl-alpha-D-glucosamine 1-phosphate <=> UDP-N-acetyl-alpha-D-glucosamine. UTP + N-Acetyl-alpha-D-glucosamine 1-phosphate <=> Diphosphate + UDP-N-acetyl-alpha-D-glucosamine (R00416, EC 2.7.7.23). Catalysed by bifunctional UDP-N-acetylglucosamine pyrophosphorylase / glucosamine-1-phosphate N-acetyltransferase: GLX_00060.
5) UDP-N-acetyl-alpha-D-glucosamine <=> UDP-N-acetyl-3-(1-carboxyvinyl)-D-glucosamine. Phosphoenolpyruvate + UDP-N-acetyl-alpha-D-glucosamine <=> UDP-N-acetyl-3-(1-carboxyvinyl)-D-glucosamine + Orthophosphate (R00660, EC 2.5.1.7). Catalysed by UDP-N-acetylglucosamine 1-carboxyvinyltransferase: GLX_12920.
6) UDP-N-acetyl-3-(1-carboxyvinyl)-D-glucosamine <=> UDP-N-acetylmuramate. UDP-N-acetylmuramate + NAD+ <=> UDP-N-acetyl-3-(1-carboxyvinyl)-D-glucosamine + NADH + H+ (R03191, EC 1.3.1.98). Catalysed by UDP-N-acetylmuramate dehydrogenase: GLX_08250. Alternatively: UDP-N-acetylmuramate + NADP+ <=> UDP-N-acetyl-3-(1-carboxyvinyl)-D-glucosamine + NADPH + H+ (R03192, EC 1.3.1.98). Catalysed by UDP-N-acetylmuramate dehydrogenase: GLX_08250.

## Reaction sequence 14
1) Chorismate <=> Anthranilate. Chorismate + Ammonia <=> Anthranilate + Pyruvate + H2O (R00985, EC 4.1.3.27). Catalysed by anthranilate synthase component I: GLX_07610; anthranilate synthase component II: GLX_07600. Alternatively: Chorismate + L-Glutamine <=> Anthranilate + Pyruvate + L-Glutamate (R00986, EC 4.1.3.27). Catalysed by anthranilate synthase component I: GLX_07610; anthranilate synthase component II: GLX_07600.
2) Anthranilate <=> N-(5-Phospho-D-ribosyl)anthranilate. N-(5-Phospho-D-ribosyl)anthranilate + Diphosphate <=> Anthranilate + 5-Phospho-alpha-D-ribose 1-diphosphate (R01073, EC 2.4.2.18). Catalysed by anthranilate phosphoribosyltransferase: GLX_07590.
3) N-(5-Phospho-D-ribosyl)anthranilate <=> 1-(2-Carboxyphenylamino)-1-deoxy-D-ribulose 5-phosphate (R03509, EC 5.3.1.24). Catalysed by phosphoribosylanthranilate isomerase: GLX_19200.
4) 1-(2-Carboxyphenylamino)-1-deoxy-D-ribulose 5-phosphate <=> Indoleglycerol phosphate. 1-(2-Carboxyphenylamino)-1-deoxy-D-ribulose 5-phosphate <=> Indoleglycerol phosphate + CO2 + H2O (R03508, EC 4.1.1.48). Catalysed by indole-3-glycerol phosphate synthase: GLX_07580.
5) Indoleglycerol phosphate <=> L-Tryptophan. L-Serine + Indoleglycerol phosphate <=> L-Tryptophan + D-Glyceraldehyde 3-phosphate + H2O (R02722, EC 4.2.1.20). Catalysed by tryptophan synthase alpha chain: GLX_18350; tryptophan synthase beta chain: GLX_18360.

## Reaction sequence 15
1) Uracil <=> 5,6-Dihydrouracil. 5,6-Dihydrouracil + NAD+ <=> Uracil + NADH + H+ (R00977, EC 1.3.1.1). Catalysed by dihydropyrimidine dehydrogenase (NAD+) subunit PreT: GLX_03920; dihydropyrimidine dehydrogenase (NAD+) subunit PreA: GLX_03930.
2) 5,6-Dihydrouracil <=> 3-Ureidopropionate. 5,6-Dihydrouracil + H2O <=> 3-Ureidopropionate (R02269, EC 3.5.2.2). Catalysed by dihydropyrimidinase: GLX_03800, GLX_26880.
3) 3-Ureidopropionate <=> beta-Alanine. 3-Ureidopropionate + H2O <=> beta-Alanine + CO2 + Ammonia (R00905, EC 3.5.1.6). Catalysed by beta-ureidopropionase / N-carbamoyl-L-amino-acid hydrolase: GLX_01000, GLX_03940.
4) New starting compound: Thymine <=> (R)-5,6-Dihydrothymine. (R)-5,6-Dihydrothymine + NAD+ <=> Thymine + NADH + H+ (R11026, EC 1.3.1.1). Catalysed by dihydropyrimidine dehydrogenase (NAD+) subunit PreT: GLX_03920; dihydropyrimidine dehydrogenase (NAD+) subunit PreA: GLX_03930.
5) (R)-5,6-Dihydrothymine <=> (R)-3-Ureidoisobutyrate. (R)-5,6-Dihydrothymine + H2O <=> (R)-3-Ureidoisobutyrate (R03055, EC 3.5.2.2). Catalysed by dihydropyrimidinase: GLX_03800, GLX_26880.
6) (R)-3-Ureidoisobutyrate <=> (R)-3-Amino-2-methylpropanoate. (R)-3-Ureidoisobutyrate + H2O <=> (R)-3-Amino-2-methylpropanoate + CO2 + Ammonia (R04666, EC 3.5.1.6). Catalysed by beta-ureidopropionase / N-carbamoyl-L-amino-acid hydrolase: GLX_01000, GLX_03940.

## Reaction sequence 16
1) Glycerone phosphate <=> D-Glyceraldehyde 3-phosphate. D-Glyceraldehyde 3-phosphate <=> Glycerone phosphate (R01015, EC 5.3.1.1). Catalysed by triosephosphate isomerase (TIM): GLX_07630.
2) D-Glyceraldehyde 3-phosphate <=> 3-Phospho-D-glyceroyl phosphate. D-Glyceraldehyde 3-phosphate + Orthophosphate + NAD+ <=> 3-Phospho-D-glyceroyl phosphate + NADH + H+ (R01061, EC 1.2.1.12). Catalysed by glyceraldehyde 3-phosphate dehydrogenase (phosphorylating): GLX_24640.
3) 3-Phospho-D-glyceroyl phosphate <=> 3-Phospho-D-glycerate. ATP + 3-Phospho-D-glycerate <=> ADP + 3-Phospho-D-glyceroyl phosphate (R01512, EC 2.7.2.3). Catalysed by phosphoglycerate kinase: GLX_24630.
4) 3-Phospho-D-glycerate <=> 2-Phospho-D-glycerate. 2-Phospho-D-glycerate <=> 3-Phospho-D-glycerate (R01518, EC 5.4.2.12). Catalysed by 2,3-bisphosphoglycerate-independent phosphoglycerate mutase: GLX_10130.
5) 2-Phospho-D-glycerate <=> Phosphoenolpyruvate. 2-Phospho-D-glycerate <=> Phosphoenolpyruvate + H2O (R00658, EC 4.2.1.11). Catalysed by enolase 1/2/3: GLX_05920.
6) Phosphoenolpyruvate <=> Pyruvate. ATP + Pyruvate <=> ADP + Phosphoenolpyruvate (R00200, EC 2.7.1.40). Catalysed by pyruvate kinase: GLX_01730, GLX_17590.

## Reaction sequence 17
1) L-Aspartate <=> 4-Phospho-L-aspartate. Reaction R00480 (GLX_05740), as in step 1 of reaction sequence 7.
2) 4-Phospho-L-aspartate <=> L-Aspartate 4-semialdehyde. Reaction R02291 (GLX_19750), as in step 2 of reaction sequence 7.
3) L-Aspartate 4-semialdehyde <=> L-Homoserine. L-Homoserine + NAD+ <=> L-Aspartate 4-semialdehyde + NADH + H+ (R01773, EC 1.1.1.3). Catalysed by homoserine dehydrogenase: GLX_13100. Alternatively: L-Homoserine + NADP+ <=> L-Aspartate 4-semialdehyde + NADPH + H+ (R01775, EC 1.1.1.3). Catalysed by homoserine dehydrogenase: GLX_13100.
4) L-Homoserine <=> O-Phospho-L-homoserine. ATP + L-Homoserine <=> ADP + O-Phospho-L-homoserine (R01771, EC 2.7.1.39). Catalysed by homoserine kinase type II: GLX_09330.
5) O-Phospho-L-homoserine <=> L-Threonine. O-Phospho-L-homoserine + H2O <=> L-Threonine + Orthophosphate (R01466, EC 4.2.3.1). Catalysed by threonine synthase: GLX_26260.

## Reaction sequence 18
1) UDP <=> dUDP. Reaction R02018 (GLX_06910, GLX_21820, GLX_06900), as in step 7 of reaction sequence 10.
2) dUDP <=> dUTP. Reaction R02331 (GLX_26820), as in step 8 of reaction sequence 10.
3) dUTP <=> dUMP. dUTP + H2O <=> dUMP + Diphosphate (R02100, EC 3.6.1.23). Catalysed by dUTP diphosphatase: GLX_28070.
4) dUMP <=> dTMP. 5,10-Methylenetetrahydrofolate + dUMP + NADPH + H+ <=> Tetrahydrofolate + dTMP + NADP+ (R06613, EC 2.1.1.148). Catalysed by thymidylate synthase (FAD): thyX (GLX_20430).
5) dTMP <=> dTDP. ATP + dTMP <=> ADP + dTDP (R02094, EC 2.7.4.9). Catalysed by dTMP kinase: tmk (GLX_07070).
6) dTDP <=> dTTP. ATP + dTDP <=> ADP + dTTP (R02093, EC 2.7.4.6). Catalysed by nucleoside-diphosphate kinase: GLX_26820.

## Reaction sequence 19
1) L-Glutamate <=> N-Acetyl-L-glutamate. Acetyl-CoA + L-Glutamate <=> CoA + N-Acetyl-L-glutamate (R00259, EC 2.3.1.1). Catalysed by glutamate N-acetyltransferase / amino-acid N-acetyltransferase: GLX_13490.
2) N-Acetyl-L-glutamate <=> N-Acetyl-L-glutamate 5-phosphate. ATP + N-Acetyl-L-glutamate <=> ADP + N-Acetyl-L-glutamate 5-phosphate (R02649, EC 2.7.2.8). Catalysed by acetylglutamate kinase: GLX_25950.
3) N-Acetyl-L-glutamate 5-phosphate <=> N-Acetyl-L-glutamate 5-semialdehyde. N-Acetyl-L-glutamate 5-semialdehyde + Orthophosphate + NADP+ <=> N-Acetyl-L-glutamate 5-phosphate + NADPH + H+ (R03443, EC 1.2.1.38). Catalysed by N-acetyl-gamma-glutamyl-phosphate reductase: GLX_24970.
4) N-Acetyl-L-glutamate 5-semialdehyde <=> N-Acetylornithine. N-Acetylornithine + 2-Oxoglutarate <=> N-Acetyl-L-glutamate 5-semialdehyde + L-Glutamate (R02283, EC 2.6.1.11). Catalysed by acetylornithine/N-succinyldiaminopimelate aminotransferase: GLX_12720.
5) N-Acetylornithine <=> L-Ornithine. N-Acetylornithine + L-Glutamate <=> L-Ornithine + N-Acetyl-L-glutamate (R02282, EC 2.3.1.35). Catalysed by glutamate N-acetyltransferase / amino-acid N-acetyltransferase: GLX_13490.

## Reaction sequence 20
1) IMP <=> Xanthosine 5'-phosphate. IMP + NAD+ + H2O <=> Xanthosine 5'-phosphate + NADH + H+ (R01130, EC 1.1.1.205). Catalysed by IMP dehydrogenase: GLX_07020.
2) Xanthosine 5'-phosphate <=> GMP. ATP + Xanthosine 5'-phosphate + Ammonia <=> AMP + Diphosphate + GMP (R01230, EC 6.3.5.2). Catalysed by GMP synthase (glutamine-hydrolysing): GLX_07900. Alternatively: ATP + Xanthosine 5'-phosphate + L-Glutamine + H2O <=> AMP + Diphosphate + GMP + L-Glutamate (R01231, EC 6.3.5.2). Catalysed by GMP synthase (glutamine-hydrolysing): GLX_07900.
3) GMP <=> GDP. ATP + GMP <=> ADP + GDP (R00332, EC 2.7.4.8). Catalysed by guanylate kinase: GLX_17650.
4) GDP <=> GTP. ATP + GDP <=> ADP + GTP (R00330, EC 2.7.4.6). Catalysed by nucleoside-diphosphate kinase: GLX_26820.

## Reaction sequence 21
1) UMP <=> UDP. ATP + UMP <=> ADP + UDP (R00158, EC 2.7.4.22). Catalysed by uridylate kinase: GLX_25770.
2) UDP <=> UTP. ATP + UDP <=> ADP + UTP (R00156, EC 2.7.4.6). Catalysed by nucleoside-diphosphate kinase: GLX_26820.
3) UTP <=> CTP. ATP + UTP + Ammonia <=> ADP + Orthophosphate + CTP (R00571, EC 6.3.4.2). Catalysed by CTP synthase: GLX_07650. Alternatively: ATP + UTP + L-Glutamine + H2O <=> ADP + Orthophosphate + CTP + L-Glutamate (R00573, EC 6.3.4.2). Catalysed by CTP synthase: GLX_07650.
4) CTP <=> CDP. ATP + CDP <=> ADP + CTP (R00570, EC 2.7.4.6). Catalysed by nucleoside-diphosphate kinase: GLX_26820.

## Reaction sequence 22
1) L-Aspartate <=> Iminoaspartate. L-Aspartate + Oxygen <=> Iminoaspartate + Hydrogen peroxide (R00481, EC 1.4.3.16). Catalysed by L-aspartate oxidase: GLX_02660.
2) Iminoaspartate <=> Quinolinate. Quinolinate + 2 H2O + Orthophosphate <=> Iminoaspartate + Glycerone phosphate (R04292, EC 2.5.1.72). Catalysed by quinolinate synthase: GLX_02650.
3) Quinolinate <=> Nicotinate D-ribonucleotide. Nicotinate D-ribonucleotide + Diphosphate + CO2 <=> Quinolinate + 5-Phospho-alpha-D-ribose 1-diphosphate (R03348, EC 2.4.2.19). Catalysed by nicotinate-nucleotide pyrophosphorylase (carboxylating): GLX_02670.
4) Nicotinate D-ribonucleotide <=> Deamino-NAD+. ATP + Nicotinate D-ribonucleotide <=> Diphosphate + Deamino-NAD+ (R03005, EC 2.7.7.18). Catalysed by nicotinate-nucleotide adenylyltransferase: GLX_22170.
5) Deamino-NAD+ <=> NAD+. ATP + Deamino-NAD+ + L-Glutamine + H2O <=> AMP + Diphosphate + NAD+ + L-Glutamate (R00257, EC 6.3.5.1). Catalysed by NAD+ synthase (glutamine-hydrolysing): GLX_21910.

## Reaction sequence 23
1) Pantothenate <=> D-4'-Phosphopantothenate. ATP + Pantothenate <=> ADP + D-4'-Phosphopantothenate (R03018, EC 2.7.1.33). Catalysed by type I pantothenate kinase: GLX_24730.
2) D-4'-Phosphopantothenate <=> (R)-4'-Phosphopantothenoyl-L-cysteine. CTP + D-4'-Phosphopantothenate + L-Cysteine <=> CMP + Diphosphate + (R)-4'-Phosphopantothenoyl-L-cysteine (R04231, EC 6.3.2.5). Catalysed by phosphopantothenoylcysteine decarboxylase / phosphopantothenate---cysteine ligase: GLX_28080.
3) (R)-4'-Phosphopantothenoyl-L-cysteine <=> Pantetheine 4'-phosphate. (R)-4'-Phosphopantothenoyl-L-cysteine <=> Pantetheine 4'-phosphate + CO2 (R03269, EC 4.1.1.36). Catalysed by phosphopantothenoylcysteine decarboxylase / phosphopantothenate---cysteine ligase: GLX_28080.
4) Pantetheine 4'-phosphate <=> Dephospho-CoA. ATP + Pantetheine 4'-phosphate <=> Diphosphate + Dephospho-CoA (R03035, EC 2.7.7.3). Catalysed by pantetheine-phosphate adenylyltransferase: GLX_24430.
5) Dephospho-CoA <=> CoA. ATP + Dephospho-CoA <=> ADP + CoA (R00130, EC 2.7.1.24). Catalysed by dephospho-CoA kinase: GLX_00200.

## Reaction sequence 24
1) Pimeloyl-[acyl-carrier protein] <=> 8-Amino-7-oxononanoate. Pimeloyl-[acyl-carrier protein] + L-Alanine <=> 8-Amino-7-oxononanoate + Acyl-carrier protein + CO2 (R10124, EC 2.3.1.47). Catalysed by 8-amino-7-oxononanoate synthase: GLX_05850.
2) New starting compound: Pimeloyl-CoA <=> 8-Amino-7-oxononanoate. Pimeloyl-CoA + L-Alanine <=> 8-Amino-7-oxononanoate + CoA + CO2 (R03210, EC 2.3.1.47). Catalysed by 8-amino-7-oxononanoate synthase: GLX_05850.
3) 8-Amino-7-oxononanoate <=> 7,8-Diaminononanoate. S-Adenosyl-L-methionine + 8-Amino-7-oxononanoate <=> S-Adenosyl-4-methylthio-2-oxobutanoate + 7,8-Diaminononanoate (R03231, EC 2.6.1.62). Catalysed by adenosylmethionine---8-amino-7-oxononanoate aminotransferase: GLX_05840.
4) 7,8-Diaminononanoate <=> Dethiobiotin. ATP + 7,8-Diaminononanoate + CO2 <=> ADP + Orthophosphate + Dethiobiotin (R03182, EC 6.3.3.3). Catalysed by dethiobiotin synthetase: GLX_05870.
5) Dethiobiotin <=> Biotin. Dethiobiotin + Sulfur donor + 2 S-Adenosyl-L-methionine + 2 e- + 2 H+ <=> Biotin + 2 L-Methionine + 2 5'-Deoxyadenosine (R01078, EC 2.8.1.6). Catalysed by biotin synthase: GLX_00310.

## Reaction sequence 25
1) IMP <=> N6-(1,2-Dicarboxyethyl)-AMP. GTP + IMP + L-Aspartate <=> GDP + Orthophosphate + N6-(1,2-Dicarboxyethyl)-AMP (R01135, EC 6.3.4.4). Catalysed by adenylosuccinate synthase: GLX_25000.
2) N6-(1,2-Dicarboxyethyl)-AMP <=> AMP. N6-(1,2-Dicarboxyethyl)-AMP <=> Fumarate + AMP (R01083, EC 4.3.2.2). Catalysed by adenylosuccinate lyase: GLX_07450.
3) AMP <=> ADP. ATP + AMP <=> 2 ADP (R00127, EC 2.7.4.3). Catalysed by adenylate kinase: GLX_10460.
4) ADP <=> ATP. ATP + NDP <=> ADP + Nucleoside triphosphate (R00331, EC 2.7.4.6). Catalysed by nucleoside-diphosphate kinase: GLX_26820.

## Reaction sequence 26
1) beta-D-Glucose 6-phosphate <=> D-Glucono-1,5-lactone 6-phosphate. Reaction R02736 (GLX_08120, GLX_19760, GLX_20730), as in step 1 of reaction sequence 3.
2) D-Glucono-1,5-lactone 6-phosphate <=> 6-Phospho-D-gluconate. Reaction R02035 (GLX_20760, GLX_05720), as in step 2 of reaction sequence 3.
3) 6-Phospho-D-gluconate <=> 2-Dehydro-3-deoxy-6-phospho-D-gluconate. 6-Phospho-D-gluconate <=> 2-Dehydro-3-deoxy-6-phospho-D-gluconate + H2O (R02036, EC 4.2.1.12). Catalysed by phosphogluconate dehydratase: GLX_24410.
4) 2-Dehydro-3-deoxy-6-phospho-D-gluconate <=> D-Glyceraldehyde 3-phosphate + Pyruvate (R05605, EC 4.1.2.14). Catalysed by 2-dehydro-3-deoxyphosphogluconate aldolase / (4S)-4-hydroxy-2-oxoglutarate aldolase: GLX_24400.

## Reaction sequence 27
1) Glycine + Lipoylprotein <=> [Protein]-S8-aminomethyldihydrolipoyllysine + CO2 (R03425, EC 1.4.4.2). Catalysed by glycine cleavage system P protein (glycine dehydrogenase): GLX_24520.
2) [Protein]-S8-aminomethyldihydrolipoyllysine + Tetrahydrofolate <=> Dihydrolipoylprotein + 5,10-Methylenetetrahydrofolate + Ammonia (R04125, EC 2.1.2.10). Catalysed by glycine cleavage system T protein (aminomethyltransferase): GLX_24500.
3) Dihydrolipoylprotein <=> Lipoylprotein. Dihydrolipoylprotein + NAD+ <=> Lipoylprotein + NADH + H+ (R03815, EC 1.8.1.4). Catalysed by dihydrolipoyl dehydrogenase: GLX_07530, GLX_19840.
4) From the substrate of step 2: Glycine + Tetrahydrofolate <=> Ammonia + 5,10-Methylenetetrahydrofolate. Glycine + Tetrahydrofolate + NAD+ <=> 5,10-Methylenetetrahydrofolate + Ammonia + CO2 + NADH + H+ (R01221, EC 1.4.1.27). Catalysed by glycine cleavage system P protein (glycine dehydrogenase): GLX_24520; dihydrolipoyl dehydrogenase: GLX_07530, GLX_19840; glycine cleavage system T protein (aminomethyltransferase): GLX_24500; glycine cleavage system H protein: GLX_24510.

## Reaction sequence 28
1) 3-Methyl-2-oxobutanoic acid + Acetyl-CoA <=> alpha-Isopropylmalate. alpha-Isopropylmalate + CoA <=> Acetyl-CoA + 3-Methyl-2-oxobutanoic acid + H2O (R01213, EC 2.3.3.13). Catalysed by 2-isopropylmalate synthase: GLX_24280.
2) alpha-Isopropylmalate => (2R,3S)-3-Isopropylmalate. alpha-Isopropylmalate <=> 2-Isopropylmaleate + H2O (R03968, EC 4.2.1.33). Catalysed by 3-isopropylmalate/(R)-2-methylmalate dehydratase large subunit: GLX_09190; 3-isopropylmalate/(R)-2-methylmalate dehydratase small subunit: GLX_09180. Then: (2R,3S)-3-Isopropylmalate <=> 2-Isopropylmaleate + H2O (R04001, EC 4.2.1.33). Catalysed by 3-isopropylmalate/(R)-2-methylmalate dehydratase large subunit: GLX_09190; 3-isopropylmalate/(R)-2-methylmalate dehydratase small subunit: GLX_09180.
3) (2R,3S)-3-Isopropylmalate <=> 4-Methyl-2-oxopentanoate. (2R,3S)-3-Isopropylmalate + NAD+ <=> (2S)-2-Isopropyl-3-oxosuccinate + NADH + H+ (R04426, EC 1.1.1.85). Catalysed by 3-isopropylmalate dehydrogenase: GLX_09170. Then: 4-Methyl-2-oxopentanoate + CO2 <=> (2S)-2-Isopropyl-3-oxosuccinate (R01652). Non-enzymatic.

## Reaction sequence 29 (genes listed for only part of it)
1) Acetyl-CoA <=> Malonyl-CoA. ATP + Acetyl-CoA + HCO3- <=> ADP + Orthophosphate + Malonyl-CoA (R00742, EC 6.4.1.2). Catalysed by acetyl-CoA carboxylase, biotin carboxylase subunit: GLX_19250; acetyl-CoA carboxylase carboxyl transferase subunit alpha: GLX_25560; acetyl-CoA carboxylase carboxyl transferase subunit beta: GLX_18340; acetyl-CoA carboxylase biotin carboxyl carrier protein: GLX_19260.
2) Malonyl-CoA <=> Malonyl-[acyl-carrier protein]. Malonyl-CoA + Acyl-carrier protein <=> CoA + Malonyl-[acyl-carrier protein] (R01626, EC 2.3.1.39). Catalysed by [acyl-carrier-protein] S-malonyltransferase: GLX_00390.
3) From the substrate of step 1: Acetyl-CoA <=> Acetyl-[acyl-carrier protein]. Reaction R01624. No gene is listed for this step.
4) Acetyl-[acyl-carrier protein] + Malonyl-[acyl-carrier protein] <=> Acetoacetyl-[acp]. Reaction R04355 (GLX_00420), as in step 1 of reaction sequence 1.
- Alternative to steps 3-4: Acetyl-CoA + Malonyl-[acyl-carrier protein] <=> Acetoacetyl-[acp]. Acetyl-CoA + Malonyl-[acyl-carrier protein] <=> Acetoacetyl-[acp] + CoA + CO2 (R10707, EC 2.3.1.180). Catalysed by 3-oxoacyl-[acyl-carrier-protein] synthase III: GLX_09070.

## Reaction sequence 30
1) D-Glucose 1-phosphate <=> dTDP-glucose. dTTP + D-Glucose 1-phosphate <=> Diphosphate + dTDP-glucose (R02328, EC 2.7.7.24). Catalysed by glucose-1-phosphate thymidylyltransferase: GLX_27900.
2) dTDP-glucose <=> dTDP-4-oxo-6-deoxy-D-glucose. dTDP-glucose <=> dTDP-4-oxo-6-deoxy-D-glucose + H2O (R06513, EC 4.2.1.46). Catalysed by dTDP-glucose 4,6-dehydratase: GLX_27890.
3) dTDP-4-oxo-6-deoxy-D-glucose <=> dTDP-4-dehydro-beta-L-rhamnose (R06514, EC 5.1.3.13). Catalysed by dTDP-4-dehydrorhamnose 3,5-epimerase: GLX_17970, GLX_27710.
4) dTDP-4-dehydro-beta-L-rhamnose <=> dTDP-L-rhamnose. dTDP-L-rhamnose + NADP+ <=> dTDP-4-dehydro-beta-L-rhamnose + NADPH + H+ (R02777, EC 1.1.1.133). Catalysed by dTDP-4-dehydrorhamnose reductase: GLX_27700.

## Reaction sequence 31
1) Octanoyl-[acp] <=> [Lipoyl-carrier protein E2]-N6-octanoyl-L-lysine. Octanoyl-[acp] + Lipoyl-carrier protein E2 <=> [Lipoyl-carrier protein E2]-N6-octanoyl-L-lysine + Acyl-carrier protein (R12427, EC 2.3.1.181). Catalysed by lipoyl(octanoyl) transferase: GLX_05620.
2) [Lipoyl-carrier protein E2]-N6-octanoyl-L-lysine <=> Enzyme N6-(dihydrolipoyl)lysine. [Lipoyl-carrier protein E2]-N6-octanoyl-L-lysine + [Fe-S] cluster scaffold protein carrying a [4Fe-4S]2+ cluster + 2 S-Adenosyl-L-methionine + 2 Reduced [2Fe-2S] ferredoxin + 8 H+ <=> Enzyme N6-(dihydrolipoyl)lysine + [Fe-S] cluster scaffold protein + 2 Hydrogen sulfide + 4 Fe2+ + 2 L-Methionine + 2 5'-Deoxyadenosine + 2 Oxidized [2Fe-2S] ferredoxin (R12423, EC 2.8.1.8). Catalysed by lipoyl synthase: GLX_07520.
3) From the substrate of step 1: Octanoyl-[acp] <=> [Glycine cleavage system H]-N6-octanoyl-L-lysine. Octanoyl-[acp] + Glycine cleavage system H <=> [Glycine cleavage system H]-N6-octanoyl-L-lysine + Acyl-carrier protein (R12428, EC 2.3.1.181). Catalysed by lipoyl(octanoyl) transferase: GLX_05620.
4) [Glycine cleavage system H]-N6-octanoyl-L-lysine <=> Dihydrolipoylprotein. [Glycine cleavage system H]-N6-octanoyl-L-lysine + [Fe-S] cluster scaffold protein carrying a [4Fe-4S]2+ cluster + 2 S-Adenosyl-L-methionine + 2 Reduced [2Fe-2S] ferredoxin + 8 H+ <=> Dihydrolipoylprotein + [Fe-S] cluster scaffold protein + 2 Hydrogen sulfide + 4 Fe2+ + 2 L-Methionine + 2 5'-Deoxyadenosine + 2 Oxidized [2Fe-2S] ferredoxin (R12424, EC 2.8.1.8). Catalysed by lipoyl synthase: GLX_07520.

## Reaction sequence 32
1) 5-(2-Hydroxyethyl)-4-methylthiazole <=> 4-Methyl-5-(2-phosphooxyethyl)thiazole. ATP + 5-(2-Hydroxyethyl)-4-methylthiazole <=> ADP + 4-Methyl-5-(2-phosphooxyethyl)thiazole (R04448, EC 2.7.1.50). Catalysed by hydroxyethylthiazole kinase: GLX_27410.
2) New starting compound: 4-Amino-5-hydroxymethyl-2-methylpyrimidine <=> 4-Amino-2-methyl-5-(phosphooxymethyl)pyrimidine. ATP + 4-Amino-5-hydroxymethyl-2-methylpyrimidine <=> ADP + 4-Amino-2-methyl-5-(phosphooxymethyl)pyrimidine (R03471, EC 2.7.1.49). Catalysed by hydroxymethylpyrimidine/phosphomethylpyrimidine kinase: GLX_13310.
3) 4-Amino-2-methyl-5-(phosphooxymethyl)pyrimidine <=> 4-Amino-5-hydroxymethyl-2-methylpyrimidine diphosphate. ATP + 4-Amino-2-methyl-5-(phosphooxymethyl)pyrimidine <=> ADP + 4-Amino-5-hydroxymethyl-2-methylpyrimidine diphosphate (R04509, EC 2.7.4.7). Catalysed by hydroxymethylpyrimidine/phosphomethylpyrimidine kinase: GLX_13310.
4) 4-Amino-5-hydroxymethyl-2-methylpyrimidine diphosphate + 4-Methyl-5-(2-phosphooxyethyl)thiazole <=> Thiamin monophosphate. 4-Amino-5-hydroxymethyl-2-methylpyrimidine diphosphate + 4-Methyl-5-(2-phosphooxyethyl)thiazole <=> Diphosphate + Thiamin monophosphate (R03223, EC 2.5.1.3). Catalysed by thiamine-phosphate pyrophosphorylase: GLX_00110, GLX_20930.

## Reaction sequence 33
1) 3-Phospho-D-glycerate <=> 3-Phosphonooxypyruvate. 3-Phospho-D-glycerate + NAD+ <=> 3-Phosphonooxypyruvate + NADH + H+ (R01513, EC 1.1.1.95). Catalysed by D-3-phosphoglycerate dehydrogenase / 2-oxoglutarate reductase: GLX_05420.
2) 3-Phosphonooxypyruvate <=> O-Phospho-L-serine. O-Phospho-L-serine + 2-Oxoglutarate <=> 3-Phosphonooxypyruvate + L-Glutamate (R04173, EC 2.6.1.52). Catalysed by phosphoserine aminotransferase: GLX_24980.
3) O-Phospho-L-serine <=> L-Serine. O-Phospho-L-serine + H2O <=> L-Serine + Orthophosphate (R00582, EC 3.1.3.3). Catalysed by phosphoserine phosphatase: GLX_16870.

## Reaction sequence 34
1) L-Glutamate <=> L-Glutamyl 5-phosphate. ATP + L-Glutamate <=> ADP + L-Glutamyl 5-phosphate (R00239, EC 2.7.2.11). Catalysed by glutamate 5-kinase: GLX_08090.
2) L-Glutamyl 5-phosphate <=> L-Glutamate 5-semialdehyde. L-Glutamate 5-semialdehyde + Orthophosphate + NADP+ <=> L-Glutamyl 5-phosphate + NADPH + H+ (R03313, EC 1.2.1.41). Catalysed by glutamate-5-semialdehyde dehydrogenase: proA (GLX_22160).
3) L-Glutamate 5-semialdehyde <=> (S)-1-Pyrroline-5-carboxylate. L-Glutamate 5-semialdehyde <=> (S)-1-Pyrroline-5-carboxylate + H2O (R03314). Non-enzymatic.
4) (S)-1-Pyrroline-5-carboxylate <=> L-Proline. L-Proline + NADP+ <=> (S)-1-Pyrroline-5-carboxylate + NADPH + H+ (R01251, EC 1.5.1.2). Catalysed by pyrroline-5-carboxylate reductase: GLX_22030.

## Reaction sequence 35
1) alpha-D-Glucose <=> alpha-D-Glucose 6-phosphate. ATP + alpha-D-Glucose <=> ADP + alpha-D-Glucose 6-phosphate (R01786, EC 2.7.1.2). Catalysed by glucokinase: GLX_27370.
2) alpha-D-Glucose 6-phosphate <=> D-Glucose 1-phosphate. D-Glucose 1-phosphate <=> alpha-D-Glucose 6-phosphate (R00959, EC 5.4.2.2). Catalysed by phosphoglucomutase: GLX_05310.
3) D-Glucose 1-phosphate <=> UDP-glucose. UTP + D-Glucose 1-phosphate <=> Diphosphate + UDP-glucose (R00289, EC 2.7.7.9). Catalysed by UTP--glucose-1-phosphate uridylyltransferase: GLX_05630.

## Reaction sequence 36
1) Phosphatidylethanolamine <=> Phosphatidyl-N-methylethanolamine. S-Adenosyl-L-methionine + Phosphatidylethanolamine <=> S-Adenosyl-L-homocysteine + Phosphatidyl-N-methylethanolamine (R02056, EC 2.1.1.17). Catalysed by phosphatidylethanolamine/phosphatidyl-N-methylethanolamine N-methyltransferase: GLX_26190.
2) Phosphatidyl-N-methylethanolamine <=> Phosphatidyl-N-dimethylethanolamine. S-Adenosyl-L-methionine + Phosphatidyl-N-methylethanolamine <=> S-Adenosyl-L-homocysteine + Phosphatidyl-N-dimethylethanolamine (R03424, EC 2.1.1.71). Catalysed by phosphatidylethanolamine/phosphatidyl-N-methylethanolamine N-methyltransferase: GLX_26190.
3) Phosphatidyl-N-dimethylethanolamine <=> Phosphatidylcholine. S-Adenosyl-L-methionine + Phosphatidyl-N-dimethylethanolamine <=> S-Adenosyl-L-homocysteine + Phosphatidylcholine (R01320, EC 2.1.1.71). Catalysed by phosphatidylethanolamine/phosphatidyl-N-methylethanolamine N-methyltransferase: GLX_26190.

## Reaction sequence 37
1) Phosphatidate <=> CDP-diacylglycerol. CTP + Phosphatidate <=> Diphosphate + CDP-diacylglycerol (R01799, EC 2.7.7.41). Catalysed by phosphatidate cytidylyltransferase: GLX_25800.
2) CDP-diacylglycerol <=> Phosphatidylserine. CDP-diacylglycerol + L-Serine <=> CMP + Phosphatidylserine (R01800, EC 2.7.8.8). Catalysed by CDP-diacylglycerol---serine O-phosphatidyltransferase: GLX_09730.
3) Phosphatidylserine <=> Phosphatidylethanolamine. Phosphatidylserine <=> Phosphatidylethanolamine + CO2 (R02055, EC 4.1.1.65). Catalysed by phosphatidylserine decarboxylase: GLX_09720.

## Reaction sequence 38
1) Carbamoyl phosphate + L-Ornithine <=> L-Citrulline. Carbamoyl phosphate + L-Ornithine <=> Orthophosphate + L-Citrulline (R01398, EC 2.1.3.3). Catalysed by ornithine carbamoyltransferase: GLX_12730.
2) L-Citrulline + L-Aspartate <=> N-(L-Arginino)succinate. ATP + L-Citrulline + L-Aspartate <=> AMP + Diphosphate + N-(L-Arginino)succinate (R01954, EC 6.3.4.5). Catalysed by argininosuccinate synthase: GLX_06620.
3) N-(L-Arginino)succinate <=> L-Arginine + Fumarate. N-(L-Arginino)succinate <=> Fumarate + L-Arginine (R01086, EC 4.3.2.1). Catalysed by argininosuccinate lyase: GLX_00170.

Name of this pathway: Metabolic pathways - Komagataeibacter medellinensis
KEGG pathway gxy01100
